Generic genome-scale metabolic model of Homo sapiens (QuantitativeBiology/ai-hackathon-humangem): Fatty acid biosynthesis
Organism: Homo sapiens
75 reactions and 26 genes.

1. fatty acyl-CoA desaturase (N-C18:2CoA -> N-C18:3CoA), EC 1.14.19.1
   H+ + linolenoyl-CoA + NADH + O2 → (6Z,9Z,12Z,15Z)-octadecatetraenoyl-CoA + 2 H2O + NAD+  (cytosol)
   Genes: FADS2
   MetaNetX MNXR97241

2. fatty-acyl-CoA elongation (N-C20:4CoA), EC 2.3.1.86
   (6Z,9Z,12Z,15Z)-octadecatetraenoyl-CoA + 5 H+ + malonyl-CoA + 4 NADPH + O2 → (8Z,11Z,14Z,17Z)-eicosatetraenoyl-CoA + CO2 + CoA + 3 H2O + 4 NADP+  (cytosol)
   Genes: ELOVL5 or ELOVL4 or ELOVL6 or ELOVL2
   Evidence: PMID 11138005, 15189125
   MetaNetX MNXR99220

3. fatty acyl-CoA desaturase (N-C20:4CoA -> N-C20:5CoA), EC 1.14.19.1
   (8Z,11Z,14Z,17Z)-eicosatetraenoyl-CoA + H+ + NADH + O2 → (5Z,8Z,11Z,14Z,17Z)-eicosapentaenoyl-CoA + 2 H2O + NAD+  (cytosol)
   Genes: FADS1
   MetaNetX MNXR97251

4. fatty-acyl-CoA elongation (N-C20:5CoA), EC 2.3.1.86
   (5Z,8Z,11Z,14Z,17Z)-eicosapentaenoyl-CoA + 5 H+ + malonyl-CoA + 4 NADPH + O2 → (7Z,10Z,13Z,16Z,19Z)-docosapentaenoyl-CoA + CO2 + CoA + 3 H2O + 4 NADP+  (cytosol)
   Genes: ELOVL5 or ELOVL4 or ELOVL6 or ELOVL2
   Evidence: PMID 11138005, 15189125
   MetaNetX MNXR99224

5. fatty acyl-CoA desaturase (N-C18:2CoA -> N-C18:3CoA), EC 1.14.19.3
   H+ + linoleoyl-CoA + NADH + O2 → gamma-linolenoyl-CoA + 2 H2O + NAD+  (cytosol)
   Genes: FADS2 or FADS1
   MetaNetX MNXR190902

6. fatty-acyl-CoA elongation (N-C18:3CoA), EC 2.3.1.86
   gamma-linolenoyl-CoA + 5 H+ + malonyl-CoA + 4 NADPH + O2 → CO2 + CoA + dihomo-gamma-linolenoyl-CoA + 3 H2O + 4 NADP+  (cytosol)
   Genes: ELOVL5 or ELOVL4 or ELOVL6 or ELOVL2
   Evidence: PMID 11138005, 15189125
   MetaNetX MNXR99218

7. fatty acyl-CoA desaturase (N-C20:3CoA -> N-C20:4CoA), EC 1.14.19.1
   dihomo-gamma-linolenoyl-CoA + H+ + NADH + O2 → arachidonoyl-CoA + 2 H2O + NAD+  (cytosol)
   Genes: FADS1
   MetaNetX MNXR97250

8. fatty-acyl-CoA elongation (N-C20:4CoA), EC 2.3.1.86
   arachidonoyl-CoA + 5 H+ + malonyl-CoA + 4 NADPH + O2 → (7Z,10Z,13Z,16Z)-docosatetraenoyl-CoA + CO2 + CoA + 3 H2O + 4 NADP+  (cytosol)
   Genes: ELOVL5 or ELOVL4 or ELOVL6 or ELOVL2
   Evidence: PMID 11138005, 15189125
   MetaNetX MNXR99222

9. fatty acyl-CoA desaturase (N-C22:4CoA -> N-C22:5CoA), EC 1.14.19.1
   (7Z,10Z,13Z,16Z)-docosatetraenoyl-CoA + H+ + NADH + O2 → (4Z,7Z,10Z,13Z,16Z)-docosapentaenoyl-CoA + 2 H2O + NAD+  (peroxisome)
   MetaNetX MNXR97252

10. fatty acyl-CoA desaturase (N-C22:5CoA -> N-C22:6CoA), EC 1.14.19.1
   (7Z,10Z,13Z,16Z,19Z)-docosapentaenoyl-CoA + H+ + NADH + O2 → (4Z,7Z,10Z,13Z,16Z,19Z)-docosahexaenoyl-CoA + 2 H2O + NAD+  (peroxisome)
   MetaNetX MNXR97253

11. palmitoyl-CoA hydrolase, EC 3.1.2.2, 3.1.2.22
   H2O + palmitoyl-CoA → CoA + H+ + palmitate  (peroxisome)
   Genes: ACOT7 or ACOT2 or PPT1 or BAAT or ACOT4 or ACOT1 or ACOT6 or PPT2 or EGFL8
   Evidence: PMID 10092594, 6151837
   Rhea 16645; KEGG R01274; MetaNetX MNXR190986

12. fatty acyl-CoA synthase (N-C8:0CoA), lumped reaction, EC 2.3.1.86
   acetyl-CoA + 9 H+ + 3 malonyl-CoA + 6 NADPH → 3 CO2 + 3 CoA + 3 H2O + 6 NADP+ + octanoyl-CoA  (cytosol)
   Genes: FASN
   Evidence: PMID 11756679, 15507492, 2669958
   MetaNetX MNXR191067

13. fatty acyl-CoA synthase (N-C10:0CoA), EC 2.3.1.86
   3 H+ + malonyl-CoA + 2 NADPH + octanoyl-CoA → CO2 + CoA + decanoyl-CoA + H2O + 2 NADP+  (cytosol)
   Evidence: PMID 11756679, 15507492, 2669958
   MetaNetX MNXR191047

14. fatty-acyl-CoA synthase (N-C12:0CoA), EC 2.3.1.86
   decanoyl-CoA + 3 H+ + malonyl-CoA + 2 NADPH → CO2 + CoA + H2O + lauroyl-CoA + 2 NADP+  (cytosol)
   Evidence: PMID 11756679, 15507492
   MetaNetX MNXR191051

15. fatty-acyl-CoA synthase (N-C14:0CoA), EC 2.3.1.86
   3 H+ + lauroyl-CoA + malonyl-CoA + 2 NADPH → CO2 + CoA + H2O + myristoyl-CoA + 2 NADP+  (cytosol)
   Evidence: PMID 11756679, 15507492, 2669958
   MetaNetX MNXR191055

16. fatty-acyl-CoA synthase (N-C16:0CoA), EC 2.3.1.86
   3 H+ + malonyl-CoA + myristoyl-CoA + 2 NADPH → CO2 + CoA + H2O + 2 NADP+ + palmitoyl-CoA  (cytosol)
   Evidence: PMID 11756679, 15507492, 2669958
   MetaNetX MNXR191059

17. palmitoyl-CoA desaturase (N-C16:0CoA -> N-C16:1CoA), EC 1.14.19.1
   H+ + NADH + O2 + palmitoyl-CoA → 2 H2O + NAD+ + palmitoleoyl-CoA  (cytosol)
   Genes: SCD
   Evidence: PMID 14967823
   MetaNetX MNXR97239

18. acetyl-CoA C-acyltransferase (malonyl-CoA), EC 2.3.1.16
   H+ + malonyl-CoA + palmitoleoyl-CoA → CO2 + CoA + 3-oxo-cis-9-octadecenoyl-CoA  (cytosol)
   Genes: ELOVL5 or ELOVL4 or ELOVL6 or ELOVL2
   Evidence: PMID 10970790
   MetaNetX MNXR103846

19. acetyl-CoA C-acyltransferase (3-oxo-cis-9-octadecenoyl-CoA), EC 2.3.1.16
   H+ + NADPH + 3-oxo-cis-9-octadecenoyl-CoA ⇌ NADP+ + 3(S)-hydroxy-cis-9-octadecenoyl-CoA  (cytosol)
   Evidence: PMID 10970790
   MetaNetX MNXR103847

20. enoyl-CoA hydratase (3(S)-hydroxy-cis-9-octadecenoyl-CoA), EC 4.2.1.17
   3(S)-hydroxy-cis-9-octadecenoyl-CoA ⇌ H2O + trans,cis-2,9-octadecadienoyl-CoA  (cytosol)
   Evidence: PMID 10970790, 11567032, 2114179
   MetaNetX MNXR103848

21. alpha-methylacyl-CoA racemase (trans,cis-2,9-octadecadienoyl-CoA), EC 5.1.99.4
   H+ + NADPH + trans,cis-2,9-octadecadienoyl-CoA ⇌ NADP+ + oleoyl-CoA  (cytosol)
   Evidence: PMID 10970790
   MetaNetX MNXR103849

22. fatty acyl-CoA desaturase (N-C18:1CoA -> N-C18:2CoA), EC 1.14.19.3
   H+ + NADH + O2 + oleoyl-CoA → (6Z,9Z)-octadecadienoyl-CoA + 2 H2O + NAD+  (cytosol)
   Genes: FADS2

23. fatty-acyl-CoA synthase (N-C18:0CoA), EC 2.3.1.86
   3 H+ + malonyl-CoA + 2 NADPH + palmitoyl-CoA → CO2 + CoA + H2O + 2 NADP+ + stearoyl-CoA  (cytosol)
   Evidence: PMID 11756679, 15507492, 2669958
   MetaNetX MNXR191063

24. stearoyl-CoA desaturase (N-C18:0CoA -> N-C18:1CoA), EC 1.14.19.1
   H+ + NADH + O2 + stearoyl-CoA → 2 H2O + NAD+ + oleoyl-CoA  (cytosol)
   Genes: SCD
   Evidence: PMID 14967823
   MetaNetX MNXR97243

25. stearoyl-CoA desaturase (N-C18:0CoA -> N-C18:1CoA), EC 1.14.19.1
   H+ + NADH + O2 + stearoyl-CoA → 2 H2O + NAD+ + 11-octadecenoyl-CoA  (cytosol)
   Genes: SCD
   Evidence: PMID 14967823
   MetaNetX MNXR155733

26. fatty acyl-CoA desaturase (N-C18:1CoA -> N-C18:2CoA), EC 1.14.19.1
   H+ + NADH + O2 + 11-octadecenoyl-CoA → (6Z,9Z)-octadecadienoyl-CoA + 2 H2O + NAD+  (cytosol)
   Genes: FADS2

27. stearoyl-CoA desaturase (N-C18:0CoA -> N-C18:1CoA), EC 1.14.19.1
   H+ + NADH + O2 + stearoyl-CoA → (2E)-octadecenoyl-CoA + 2 H2O + NAD+  (cytosol)
   Genes: SCD
   Evidence: PMID 14967823
   MetaNetX MNXR97245

28. fatty acyl-CoA desaturase (N-C18:1CoA -> N-C18:2CoA), EC 1.14.19.3
   (2E)-octadecenoyl-CoA + H+ + NADH + O2 → (6Z,9Z)-octadecadienoyl-CoA + 2 H2O + NAD+  (cytosol)
   Genes: FADS2

29. Desaturation of Myristic Acid to 9-Tetradecenoic Acid, EC 1.14.19.1
   H+ + myristoyl-CoA + NADH + O2 → 2 H2O + NAD+ + tetradecenoyl-CoA (N-C14:1)  (cytosol)
   Genes: FADS2

30. B-Ketoacyl Synthetase (Palmitate, N-C16:0), EC 2.3.1.85
   acetyl-CoA + 20 H+ + 7 malonyl-CoA + 14 NADPH → 7 CO2 + 8 CoA + 6 H2O + 14 NADP+ + palmitate  (cytosol)
   Evidence: PMID 11756679, 15507492, 2669958
   MetaNetX MNXR189688

31. Fas180, EC 2.7.1.91
   3 H+ + malonyl-CoA + 2 NADPH + palmitate → CO2 + CoA + H2O + 2 NADP+ + stearate  (cytosol)
   Evidence: PMID 22041191
   MetaNetX MNXR191061

32. dodecanoyl-[acyl-carrier-protein] hydrolase, EC 3.1.2.14, 3.1.2.21
   dodecanoyl-[ACP] + H2O → [ACP] + H+ + lauric acid  (cytosol)
   Genes: OLAH or FASN
   Rhea 30119; KEGG R04014

33. acetyl-CoA:[acyl-carrier-protein] S-acetyltransferase, EC 2.3.1.85
   [ACP] + acetyl-CoA → acetyl-[ACP] + CoA  (cytosol)
   Genes: FASN
   Evidence: PMID 11750882, 4452359, 6137188, 7567999, 7834997, 8962082
   Rhea 41788; KEGG R01624; MetaNetX MNXR152849

34. Malonyl-CoA:[acyl-carrier-protein] S-malonyltransferase, EC 2.3.1.85, 2.3.1.39
   [ACP] + malonyl-CoA → CoA + malonyl-[ACP]  (cytosol)
   Genes: MCAT or FASN
   Evidence: PMID 11750882, 12882974, 4452359, 6137188, 7567999, 7834997, 8962082
   Rhea 41792; KEGG R01626; MetaNetX MNXR145557

35. 3-Oxoacyl-Acp Synthase, Mitochondrial Polyunsaturated Fatty Acid Biosynthesis, EC 2.3.1.85
   H+ + hexadecanoyl-[ACP] + malonyl-[ACP] → [ACP] + CO2 + 3-Oxostearoyl-ACP  (cytosol)
   Genes: OXSM
   Evidence: PMID 11750882, 4452359, 6137188, 7567999, 7834997, 8962082

36. Fatty Acid Synthase Polyunsaturated Fatty Acid Biosynthesis, EC 2.3.1.85
   H+ + NADPH + 3-Oxostearoyl-ACP → NADP+ + 3-Hydroxystearoyl-ACP  (cytosol)
   Genes: FASN
   Evidence: PMID 11750882, 4452359, 6137188, 7567999, 7834997, 8962082

37. Fatty Acid Synthase Polyunsaturated Fatty Acid Biosynthesis, EC 2.3.1.85
   3-Hydroxystearoyl-ACP → H2O + (2E)-Octadecenoyl-ACP  (cytosol)
   Genes: FASN
   Evidence: PMID 7567999

38. Fatty Acid Synthase Polyunsaturated Fatty Acid Biosynthesis, EC 2.3.1.85
   H+ + NADPH + (2E)-Octadecenoyl-ACP → NADP+ + Stearoyl-ACP  (cytosol)
   Genes: FASN
   Evidence: PMID 7567999

39. Oleoyl-Acp Hydrolase, EC 2.3.1.85
   H2O + Stearoyl-ACP → [ACP] + H+ + stearate  (cytosol)
   Genes: OLAH
   Evidence: PMID 7567999

40. tetradecanoyl-[acyl-carrier protein] hydrolase, EC 3.1.2.14, 2.3.1.85
   H2O + tetradecanoyl-[ACP] → [ACP] + H+ + myristic acid  (cytosol)
   Genes: OLAH or FASN
   Rhea 30123; KEGG R08159; MetaNetX MNXR150158

41. hexadecanoyl-[acyl-carrier protein] hydrolase, EC 3.1.2.14, 2.3.1.85
   H2O + hexadecanoyl-[ACP] → [ACP] + H+ + palmitate  (cytosol)
   Genes: OLAH or FASN
   Evidence: PMID 7567999
   Rhea 41932; KEGG R01706; MetaNetX MNXR147399, MNXR99097

42. oleoyl-[acyl-carrier-protein] hydrolase (tridecanoyl-[ACP]), EC 3.1.2.14, 2.3.1.85
   H2O + tridecanoyl-[ACP] → [ACP] + H+ + tridecylic acid  (cytosol)
   Genes: OLAH or FASN

43. oleoyl-[acyl-carrier-protein] hydrolase (pentadecanoyl-[ACP]), EC 3.1.2.14, 2.3.1.85
   H2O + pentadecanoyl-[ACP] → [ACP] + H+ + pentadecylic acid  (cytosol)
   Genes: OLAH or FASN

44. oleoyl-[acyl-carrier-protein] hydrolase (heptadecanoyl-[ACP]), EC 3.1.2.14, 2.3.1.85
   H2O + heptadecanoyl-[ACP] → [ACP] + H+ + margaric acid  (cytosol)
   Genes: OLAH or FASN

45. palmitoyl-CoA hydrolase, EC 3.1.2.2
   H2O + stearoyl-CoA ⇌ CoA + H+ + stearate  (mitochondria)
   Genes: ACOT7 or ACOT2 or THEM5
   Evidence: PMID 10092594, 10578051, 16103133, 16940157, 9153233
   Rhea 30139; KEGG R08174; MetaNetX MNXR190988

46. palmitoyl-CoA hydrolase, EC 3.1.2.2
   H2O + stearoyl-CoA ⇌ CoA + H+ + stearate  (peroxisome)
   Genes: ACOT8 or BAAT or ACOT4
   Evidence: PMID 10092594, 10578051, 16103133, 16940157, 9153233
   Rhea 30139; KEGG R08174; MetaNetX MNXR190988

47. lysyl oxidase like (eicosanoyl-CoA), EC 1.4.3.13
   eicosanoyl-CoA + H+ + malonyl-CoA → 3-oxodocosanoyl-CoA + CO2 + CoA  (extracellular)
   Genes: LOXL2
   Evidence: PMID 10479480
   Rhea 35328, 35327; MetaNetX MNXR188750

48. (2E)-docosenoyl-CoA reduction
   (2E)-docosenoyl-CoA + H+ + NADPH ⇌ docosanoyl-CoA + NADP+  (nucleus)
   Evidence: PMID 10479480
   Rhea 39194, 39191

49. HIRA interacting protein (docosanoyl-CoA)
   docosanoyl-CoA + H+ + malonyl-CoA → 3-oxotetracosanoyl-CoA + CO2 + CoA  (nucleus)
   Genes: HIRIP3
   Evidence: PMID 10479480
   Rhea 36508, 36507; MetaNetX MNXR146266

50. palmitoyl-CoA hydrolase, EC 3.1.2.2
   eicosanoyl-CoA + H2O ⇌ CoA + eicosanoate + H+  (mitochondria)
   Genes: ACOT7 or ACOT2
   Evidence: PMID 10092594, 10578051, 16103133, 16940157, 9153233
   Rhea 40150, 40147; KEGG R08175; MetaNetX MNXR188754

51. palmitoyl-CoA hydrolase, EC 3.1.2.2
   eicosanoyl-CoA + H2O ⇌ CoA + eicosanoate + H+  (peroxisome)
   Genes: ACOT8 or BAAT or ACOT4
   Evidence: PMID 10092594, 10578051, 16103133, 16940157, 9153233
   Rhea 40150, 40147; KEGG R08175; MetaNetX MNXR188754

52. palmitoyl-CoA hydrolase, EC 3.1.2.2
   docosanoyl-CoA + H2O ⇌ behenic acid + CoA + H+  (mitochondria)
   Genes: ACOT7 or ACOT2
   Evidence: PMID 10092594, 10578051, 16103133, 16940157, 9153233
   Rhea 40783; KEGG R08184; MetaNetX MNXR103463

53. palmitoyl-CoA hydrolase, EC 3.1.2.2
   docosanoyl-CoA + H2O ⇌ behenic acid + CoA + H+  (peroxisome)
   Genes: ACOT8 or BAAT or ACOT4
   Evidence: PMID 10092594, 10578051, 16103133, 16940157, 9153233
   Rhea 40783; KEGG R08184; MetaNetX MNXR103463

54. palmitoyl-CoA hydrolase, EC 3.1.2.2
   H2O + tetracosanoyl-CoA ⇌ CoA + H+ + lignocerate  (mitochondria)
   Genes: ACOT7 or ACOT2
   Evidence: PMID 10092594, 10578051, 16103133, 16940157, 9153233
   Rhea 40787; KEGG R08185; MetaNetX MNXR188756

55. palmitoyl-CoA hydrolase, EC 3.1.2.2
   H2O + tetracosanoyl-CoA ⇌ CoA + H+ + lignocerate  (peroxisome)
   Genes: ACOT8 or BAAT or ACOT4
   Evidence: PMID 10092594, 10578051, 16103133, 16940157, 9153233
   Rhea 40787; KEGG R08185; MetaNetX MNXR188756

56. very-long-chain 3-oxoacyl-CoA synthase (malonyl-CoA), EC 2.3.1.199
   H+ + malonyl-CoA + palmitoyl-CoA → 3-oxooctadecanoyl-CoA + CO2 + CoA  (endoplasmic reticulum)
   Genes: ELOVL5 or ELOVL1 or ELOVL6 or ELOVL2
   Evidence: PMID 10479480
   Rhea 35315; KEGG R07758; MetaNetX MNXR190458

57. ELOVL fatty acid elongase (3-oxooctadecanoyl-CoA), EC 2.7.4.9
   3-oxooctadecanoyl-CoA + H+ + NADPH ⇌ 3-hydroxyoctadecanoyl-CoA + NADP+  (endoplasmic reticulum)
   Genes: ELOVL1
   Evidence: PMID 10479480
   Rhea 35302, 35299; KEGG R07759; MetaNetX MNXR198511

58. HIRA interacting protein (3-hydroxyoctadecanoyl-CoA), EC 2.7.4.9
   3-hydroxyoctadecanoyl-CoA ⇌ (2E)-octadecenoyl-CoA + H2O  (nucleus)
   Genes: HIRIP3
   Evidence: PMID 10479480
   Rhea 35350, 35347; KEGG R07760; MetaNetX MNXR198513

59. anaphase promoting complex ((2E)-octadecenoyl-CoA), EC 2.7.4.6
   (2E)-octadecenoyl-CoA + H+ + NADPH ⇌ NADP+ + stearoyl-CoA  (nucleus)
   Genes: ANAPC11
   Evidence: PMID 10479480
   Rhea 35351; KEGG R07761; MetaNetX MNXR190960

60. acetyl-CoA C-acyltransferase (malonyl-CoA), EC 2.3.1.16
   H+ + malonyl-CoA + palmitoleoyl-CoA → CO2 + CoA + 3-oxo-cis-9-octadecenoyl-CoA  (endoplasmic reticulum)
   Genes: ELOVL5 or ELOVL1 or ELOVL6 or ELOVL2
   Evidence: PMID 10970790
   MetaNetX MNXR103846

61. ELOVL fatty acid elongase (3-oxo-cis-9-octadecenoyl-CoA), EC 4.2.1.17
   H+ + NADPH + 3-oxo-cis-9-octadecenoyl-CoA ⇌ NADP+ + 3(S)-hydroxy-cis-9-octadecenoyl-CoA  (endoplasmic reticulum)
   Genes: ELOVL1
   Evidence: PMID 10970790
   MetaNetX MNXR103847

62. ELOVL fatty acid elongase (3(S)-hydroxy-cis-9-octadecenoyl-CoA), EC 4.2.1.17
   3(S)-hydroxy-cis-9-octadecenoyl-CoA ⇌ H2O + trans,cis-2,9-octadecadienoyl-CoA  (endoplasmic reticulum)
   Genes: ELOVL1
   Evidence: PMID 10970790, 11567032, 2114179
   MetaNetX MNXR103848

63. ELOVL fatty acid elongase (trans,cis-2,9-octadecadienoyl-CoA), EC 2.3.1.199
   H+ + NADPH + trans,cis-2,9-octadecadienoyl-CoA ⇌ NADP+ + oleoyl-CoA  (endoplasmic reticulum)
   Genes: ELOVL1
   Evidence: PMID 10970790
   MetaNetX MNXR103849

64. ELOVL fatty acid elongase (malonyl-CoA), EC 2.3.1.199
   H+ + malonyl-CoA + oleoyl-CoA → 3-oxo-11-cis-eicosenoyl-CoA + CO2 + CoA  (endoplasmic reticulum)
   Genes: ELOVL5 or ELOVL1 or ELOVL6 or ELOVL2
   Evidence: PMID 10970790
   Rhea 36511; MetaNetX MNXR103830

65. ELOVL fatty acid elongase (3-oxo-11-cis-eicosenoyl-CoA), EC 2.3.1.199
   3-oxo-11-cis-eicosenoyl-CoA + H+ + NADPH ⇌ 3(S)-hydroxy-11-cis-eicosenoyl-CoA + NADP+  (endoplasmic reticulum)
   Genes: ELOVL1
   Evidence: PMID 10970790
   MetaNetX MNXR103833

66. ELOVL fatty acid elongase (3(S)-hydroxy-11-cis-eicosenoyl-CoA), EC 2.3.1.199
   3(S)-hydroxy-11-cis-eicosenoyl-CoA ⇌ H2O + trans,cis-2,11-eicosadienoyl-CoA  (endoplasmic reticulum)
   Genes: ELOVL1
   Evidence: PMID 10970790
   MetaNetX MNXR103834

67. ELOVL fatty acid elongase (trans,cis-2,11-eicosadienoyl-CoA), EC 2.3.1.199
   H+ + NADPH + trans,cis-2,11-eicosadienoyl-CoA ⇌ (11Z)-eicosenoyl-CoA + NADP+  (endoplasmic reticulum)
   Genes: ELOVL1
   Evidence: PMID 10970790
   MetaNetX MNXR103835

68. ELOVL fatty acid elongase ((11Z)-eicosenoyl-CoA), EC 2.3.1.199
   (11Z)-eicosenoyl-CoA + H+ + malonyl-CoA → 3-oxo-13cis-docosenoyl-CoA + CO2 + CoA  (endoplasmic reticulum)
   Genes: ELOVL5 or ELOVL1 or ELOVL6 or ELOVL2
   Evidence: PMID 10970790
   MetaNetX MNXR103831

69. ELOVL fatty acid elongase (3-oxo-13cis-docosenoyl-CoA), EC 2.3.1.199
   3-oxo-13cis-docosenoyl-CoA + H+ + NADPH ⇌ 3(S)-hydroxy-13-cis-docosenoyl-CoA + NADP+  (endoplasmic reticulum)
   Genes: ELOVL1
   Evidence: PMID 10970790
   MetaNetX MNXR103836

70. ELOVL fatty acid elongase (3(S)-hydroxy-13-cis-docosenoyl-CoA), EC 2.3.1.199
   3(S)-hydroxy-13-cis-docosenoyl-CoA ⇌ H2O + trans,cis-2,13-docosadienoyl-CoA  (endoplasmic reticulum)
   Genes: ELOVL1
   Evidence: PMID 10970790
   MetaNetX MNXR103837

71. ELOVL fatty acid elongase (trans,cis-2,13-docosadienoyl-CoA), EC 2.3.1.199
   H+ + NADPH + trans,cis-2,13-docosadienoyl-CoA ⇌ (13Z)-docosenoyl-CoA + NADP+  (endoplasmic reticulum)
   Genes: ELOVL1
   Evidence: PMID 10970790
   MetaNetX MNXR103838

72. ELOVL fatty acid elongase ((13Z)-docosenoyl-CoA), EC 2.3.1.199
   (13Z)-docosenoyl-CoA + H+ + malonyl-CoA → 3-oxo-cis-15-tetracosaenoyl-CoA + CO2 + CoA  (endoplasmic reticulum)
   Genes: ELOVL5 or ELOVL1 or ELOVL6 or ELOVL2
   Evidence: PMID 10970790
   MetaNetX MNXR103832

73. ELOVL fatty acid elongase (3-oxo-cis-15-tetracosaenoyl-CoA), EC 1.1.1.35
   3-oxo-cis-15-tetracosaenoyl-CoA + H+ + NADPH ⇌ 3(S)-hydroxy-cis-15-tetracosaenoyl-CoA + NADP+  (endoplasmic reticulum)
   Genes: ELOVL1
   Evidence: PMID 10970790
   MetaNetX MNXR103840

74. ELOVL fatty acid elongase (3(S)-hydroxy-cis-15-tetracosaenoyl-CoA), EC 1.1.1.35
   3(S)-hydroxy-cis-15-tetracosaenoyl-CoA ⇌ H2O + trans,cis-2,15-tetracosadienoyl-CoA  (endoplasmic reticulum)
   Genes: ELOVL1
   Evidence: PMID 10970790
   MetaNetX MNXR103841

75. ELOVL fatty acid elongase (trans,cis-2,15-tetracosadienoyl-CoA), EC 2.3.1.199
   H+ + NADPH + trans,cis-2,15-tetracosadienoyl-CoA ⇌ (15Z)-tetracosenoyl-CoA + NADP+  (endoplasmic reticulum)
   Genes: ELOVL1
   Evidence: PMID 10970790
   MetaNetX MNXR103842

Genes: SCD, FADS2, FADS1, ACOT7, ACOT2, PPT1, BAAT, ACOT4, ACOT1, ACOT6, PPT2, EGFL8, ELOVL5, ELOVL4, ELOVL6, ELOVL2, FASN, MCAT, OLAH, OXSM, THEM5, ACOT8, LOXL2, HIRIP3, ELOVL1, ANAPC11